One subsystem of 1496.5999.PATRIC.KEGGprot.bhi (csbl/cdifficile_diet_interactions), a genome-scale metabolic model of an organism or community that the file does not name: 20 reactions and 40 genes.
The model file names no subsystems; reactions are grouped by the subsystem or pathway that their identifiers have in BiGG, VMH, KEGG or MetaCyc, so a group may be only a fragment of its pathway.
The model names genes by KEGG entries, such as pdc:CDIF630_00615. These are probably homologs, not this organism's own genes.

1. 2-Oxosuccinamate amidohydrolase, EC 3.5.1.-, 3.5.1.3
   2-Oxosuccinamate + H2O <-> Oxaloacetate + NH3  (cytosol)
   Genes: pdc:CDIF630_00615 or pdc:CDIF630_03000

2. 2-Oxoglutaramate amidohydrolase, EC 3.5.1.-, 3.5.1.111, 3.5.1.3
   2-Oxoglutaramate + H2O <-> NH3 + 2-Oxoglutarate  (cytosol)
   Genes: pdc:CDIF630_00615 or pdc:CDIF630_03000

3. GOGAT, EC 1.4.1.13
   NADP + 2 L-Glutamate <-> 2-Oxoglutarate + NADPH + L-Glutamine + H+  (cytosol)
   Genes: sva:SVA_2724 or rev:HUE57_11660 or cdf:CD630_15370 or phx:KGNDJEFE_01414 or fva:FV113G1_09890

4. Glutamate Dehydrogenase 2, EC 1.4.1.3, 1.4.1.4
   H2O + NADP + L-Glutamate <-> NH3 + NADPH + 2-Oxoglutarate + H+  (cytosol)
   Genes: sva:SVA_2724 or rev:HUE57_11660 or cdf:CD630_15370 or phx:KGNDJEFE_01414 or mbj:KQ51_01037 or fva:FV113G1_09890

5. L-Glutamate:NAD+ oxidoreductase (deaminating), EC 1.4.1.2, 1.4.1.3, 1.4.1.4
   H2O + NAD + L-Glutamate <-> NADH + NH3 + 2-Oxoglutarate + H+  (cytosol)
   Genes: cdf:CD630_01790

6. Gaba Transaminase, EC 2.6.1.19
   2-Oxoglutarate + GABA <-> 4-Oxobutanoate + L-Glutamate  (cytosol)
   Genes: cdf:CD630_21580

7. Glucosamine--Fructose-6-Phosphate Aminotransferase (Isomerizing), EC 2.6.1.16
   L-Glutamine + D-fructose-6-phosphate <-> D-Glucosamine phosphate + L-Glutamate  (cytosol)
   Genes: mas:Mahau_0167 or cdf:CD630_01200 or bprl:CL2_10100

8. Glutamate-Ammonia Ligase, EC 6.3.1.2
   ATP + NH3 + L-Glutamate -> ADP + Phosphate + L-Glutamine + H+  (cytosol)
   Genes: cdf:CD630_13430

9. GLUN, EC 3.5.1.2, 3.5.1.38, 6.3.5.4
   H2O + L-Glutamine -> NH3 + L-Glutamate  (cytosol)
   Genes: cdf:CD630_05580 or cdf:CD630_35880 or cdf:CD630_35910 or hht:F506_08165 or haxi:HAALTHF_04080n or cdf:CD630_35890 or ctc:CTC_01706 or cdc:CD196_3382

10. AS, EC 6.3.5.4
   H2O + ATP + L-Aspartate + L-Glutamine -> PPi + AMP + L-Glutamate + 2 H+ + L-Asparagine  (cytosol)
   Genes: cdf:CD630_16320 or cdc:CD196_0376

11. ASNN, EC 3.5.1.1, 3.5.1.38
   H2O + L-Asparagine -> NH3 + L-Aspartate  (cytosol)
   Genes: hht:F506_08165 or oan:Oant_0630 or lec:LGMK_02530 or cdf:CD630_25160

12. L-Aspartate:ammonia ligase (AMP-forming), EC 6.3.1.1, 6.3.5.4
   L-Aspartate + ATP + NH3 -> L-Asparagine + PPi + AMP + 2 H+  (cytosol)
   Genes: cdf:CD630_26950

13. Aspartate Racemase, EC 5.1.1.13
   L-Aspartate <-> D-Aspartate  (cytosol)
   Genes: cdc:CD196_1898 or cdf:CD630_22540

14. L-Aspartate ammonia-lyase, EC 3.5.1.38, 4.3.1.1
   L-Aspartate <-> NH3 + Fumarate  (cytosol)
   Genes: slr:L21SP2_1966 or nev:NTE_00759 or caby:Cabys_2095

15. 2-(Nomega-L-arginino)succinate arginine-lyase (fumarate-forming), EC 4.3.2.1
   L-Argininosuccinate <-> L-Arginine + Fumarate  (cytosol)
   Genes: cdf:CD630_25000

16. L-ASPARTATE-OXIDASE-RXN, EC 1.4.3.16, 1.4.3.2
   H2O + O2 + L-Aspartate -> NH3 + H2O2 + Oxaloacetate  (cytosol)
   Genes: cdf:CD630_23710

17. L-Aspartate 4-Carboxy-Lyase (L-Alanine-Forming), EC 4.1.1.12
   L-Aspartate + H+ -> CO2 + L-Alanine  (cytosol)
   Genes: cdf:CD630_25150

18. Alanine--Glyoxylate Aminotransferase, EC 2.6.1.44
   L-Alanine + Glyoxalate <-> Pyruvate + Glycine  (cytosol)
   Genes: pcl:Pcal_1612 or cex:CSE_12940

19. L-Alanine:NAD+ oxidoreductase (deaminating), EC 1.4.1.1
   H2O + NAD + L-Alanine <-> NADH + NH3 + Pyruvate + H+  (cytosol)
   Genes: meq:MSWHS_0874

20. ARGSS, EC 6.3.4.5
   ATP + L-Aspartate + Citrulline -> PPi + AMP + 2 H+ + L-Argininosuccinate  (cytosol)
   Genes: cdf:CD630_17850

Subsystem: Alanine, aspartate and glutamate metabolism